One subsystem of AGORA2 Lactobacillus crispatus FB049 03, a genome-scale metabolic model of Lactobacillus crispatus FB049 03, version 2.01: 8 reactions and 19 genes.
Reactions are grouped by the subsystem they have in other AGORA2 strains.

1. 2-Hydroxybutyrate:NAD+ Oxidoreductase, EC 1.1.1.27
   2-Hydroxybutyrate + NAD+ <-> 2-Oxobutanoate + H+ + NADH  (cytoplasm)
   Genes: HMPREF9250_RS05945 or HMPREF9250_RS07610 or E6A57_RS07515 [WP_005727148.1] or WP_005721100.1 or E6A57_RS04900 [WP_005720302.1] or HMPREF9250_RS09645

2. ATP:branched-chain-fatty-acid 1-phosphotransferase
   ATP + H+ + Isobutyrate, 2-Methylpropanoate <-> 2-Methylpropanoyl phosphate + ADP  (cytoplasm)
   Genes: E6A57_RS04480 [WP_005721316.1] or WP_005719215.1

3. 3-Oxopropanoate:NADP+ oxidoreductase (decarboxylating, CoA-acetylating)
   CoA + 3-oxopropanoate + NADP+ <-> H+ + Malonyl-CoA + NADPH  (cytoplasm)
   Genes: WP_005728103.1 or HMPREF9250_RS00400

4. Malonyl CoA pyruvate carboxytransferase
   Malonyl-CoA + Pyruvate <-> Acetyl-CoA + Oxaloacetate  (cytoplasm)
   Genes: HMPREF9250_RS03405 or WP_005728657.1

5. S 2 Methyl 3 oxopropanoyl CoA pyruvate carboxyltransferase
   (S)-methylmalonyl-CoA(5-) + Pyruvate <-> Oxaloacetate + Propanoyl-CoA  (cytoplasm)
   Genes: WP_005728657.1 or HMPREF9250_RS03405

6. Propanoyl-CoA:acetyl-CoA C-acyltransferase
   choloyl-CoA(4-) + Propanoyl-CoA <-> 3alpha,7alpha,12alpha-trihydroxy-24-oxo-5beta-cholestan-26-oyl-CoA(4-) + CoA  (cytoplasm)
   Genes: HMPREF9250_RS05105

7. Phosphate acetyltransferase, EC 2.3.1.8
   phosphate + Propanoyl-CoA -> CoA + Propanoyl phosphate  (cytoplasm)
   Genes: WP_005718704.1 or HMPREF9250_RS01210

8. Propionate kinase, EC 2.7.2.1
   ADP + Propanoyl phosphate <-> ATP + Propionate  (cytoplasm)
   Genes: HMPREF9250_RS03270 or HMPREF9250_RS01005 or WP_005723286.1 or E6A57_RS03785 [WP_005722775.1]

Genes: HMPREF9250_RS05945, HMPREF9250_RS07610, E6A57_RS07515, WP_005721100.1, E6A57_RS04900, HMPREF9250_RS09645, E6A57_RS04480, WP_005719215.1, HMPREF9250_RS03405, WP_005728657.1, WP_005728103.1, HMPREF9250_RS00400, HMPREF9250_RS03270, HMPREF9250_RS01005, WP_005723286.1, E6A57_RS03785, HMPREF9250_RS05105, WP_005718704.1, HMPREF9250_RS01210

Subsystem: Propanoate metabolism